One subsystem of EMBL GEMs Campylobacter coli aerotolerant OR12, a genome-scale metabolic model of Campylobacter coli aerotolerant OR12: 5 reactions and 4 genes.
The model file names no subsystems; reactions are grouped by the subsystem or pathway that their identifiers have in BiGG, VMH, KEGG or MetaCyc, so a group may be only a fragment of its pathway.

1. N-Acetylneuraminate pyruvate-lyase, EC 2.5.1.56
   N-Acetyl-D-mannosamine + H2O + Phosphoenolpyruvate -> N-Acetylneuraminate + Phosphate  (cytosol)
   Genes: legI

2. Murein polymerizing transglycosylase
   2 Undecaprenyl-diphospho-N-acetylmuramoyl-(N-acetylglucosamine)-L-ala-D-glu-meso-2,6-diaminopimeloyl-D-ala-D-ala [cytosol] -> 2 H+ [cytosol] + 2 Undecaprenyl diphosphate [cytosol] + Two linked disacharide pentapeptide murein units (uncrosslinked, middle of chain) [periplasm]
   Genes: FOC43_RS04890 or WP_058914701.1

3. Murein polymerizing transglycosylase 2 (three linked units)
   Undecaprenyl-diphospho-N-acetylmuramoyl-(N-acetylglucosamine)-L-ala-D-glu-meso-2,6-diaminopimeloyl-D-ala-D-ala [cytosol] + Two linked disacharide pentapeptide murein units (uncrosslinked, middle of chain) [periplasm] -> H+ [cytosol] + Undecaprenyl diphosphate [cytosol] + Three linked disacharide pentapeptide murein units (uncrosslinked, middle of chain) [periplasm]

4. Murein crosslinking transpeptidase 1A:(A2pm->D-ala) (periplasm)
   Three linked disacharide pentapeptide murein units (uncrosslinked, middle of chain) -> 2 D-Alanine + Three disacharide linked murein units (pentapeptide crosslinked tetrapeptide (A2pm->D-ala) tetrapeptide corsslinked tetrapeptide (A2pm->D-ala)) (middle of chain)  (periplasm)
   Genes: mrdA

5. Murein D,D-carboxypeptidase (murein5px4px4p) (periplasm), EC 3.4.16.4
   H2O + Three disacharide linked murein units (pentapeptide crosslinked tetrapeptide (A2pm->D-ala) tetrapeptide corsslinked tetrapeptide (A2pm->D-ala)) (middle of chain) -> D-Alanine + Three disacharide linked murein units (tetrapeptide crosslinked tetrapeptide (A2pm->D-ala) & tetrapeptide corsslinked tetrapeptide (A2pm->D-ala)) (middle of chain)  (periplasm)

Subsystem: Murein Biosynthesis